One subsystem of Path2Models BMID000000140518, a genome-scale metabolic model of Escherichia coli O8 (strain IAI1): 23 reactions and 54 genes.
The model assigns no subsystems; reactions are grouped by the KEGG pathway of their KEGG reaction, so a group may be only a fragment of its pathway. Arrows are two-way because the pipeline did not curate directions.

1. selenophosphate:L-seryl-tRNASec selenium transferase, EC 2.9.1.1
   H(+) + phosphate + L-selenocysteinyl-tRNA(Sec) ⇌ selenophosphate + L-seryl-tRNA(Sec)  (intracellular)
   Genes: ECIAI1_3063 or ECIAI1_3759 or MetaCyc_GJ84_3096_MONOMER or MetaCyc_GJ84_3788_MONOMER

2. L-serine:tRNASec ligase (AMP-forming), EC 6.1.1.11
   H(+) + ATP + L-serine + tRNA(Sec) ⇌ diphosphate(3-) + AMP + L-seryl-tRNA(Sec)  (intracellular)
   Genes: ECIAI1_0933 or MetaCyc_GJ84_943_MONOMER

3. L-glutamate:tRNA(Glu) ligase (AMP-forming), EC 6.1.1.17, 6.1.1.24
   ATP + L-glutamate + tRNA(Glu) ⇌ diphosphate(3-) + AMP + L-glutamyl-tRNA(Glu)  (intracellular)
   Genes: ECIAI1_2463 or MetaCyc_GJ84_2490_MONOMER

4. L-Isoleucine:tRNA(Ile) ligase (AMP-forming), EC 6.1.1.5
   H(+) + diphosphate(3-) + AMP + L-isoleucyl-tRNA(Ile) ⇌ L-isoleucine zwitterion + ATP + tRNA(Ile)  (intracellular)
   Genes: ECIAI1_0027 or MetaCyc_GJ84_28_MONOMER or MetaCyc_GJ84_192_MONOMER

5. L-Asparagine:tRNA(Asn) ligase (AMP-forming), EC 6.1.1.22
   H(+) + diphosphate(3-) + AMP + Asn-tRNA(Asn) ⇌ L-asparagine zwitterion + ATP + tRNA(Asn)  (intracellular)
   Genes: ECIAI1_0971 or MetaCyc_GJ84_981_MONOMER

6. L-Histidine:tRNA(His) ligase (AMP-forming), EC 6.1.1.21
   H(+) + diphosphate(3-) + AMP + L-histidyl-tRNA(His) ⇌ L-histidine zwitterion + ATP + tRNA(His)  (intracellular)
   Genes: ECIAI1_2566 or MetaCyc_GJ84_2596_MONOMER

7. L-Phenylalanine:tRNA(Ala) ligase (AMP-forming), EC 6.1.1.20
   H(+) + diphosphate(3-) + AMP + L-phenylalanyl-tRNA(Phe) ⇌ ATP + tRNA(Phe) + L-phenylalanine  (intracellular)
   Genes: ECIAI1_1769 or ECIAI1_1770 or MetaCyc_GJ84_1789_MONOMER or MetaCyc_GJ84_1790_MONOMER

8. L-Arginine:tRNA(Arg) ligase (AMP-forming), EC 6.1.1.19
   2 H(+) + diphosphate(3-) + AMP + Arg-tRNA(Arg) ⇌ ATP + L-argininium(1+) + tRNA(Arg)  (intracellular)
   Genes: ECIAI1_1963 or MetaCyc_GJ84_1980_MONOMER

9. L-Glutamine:tRNA(Gln) ligase (AMP-forming), EC 6.1.1.18
   H(+) + diphosphate(3-) + AMP + Gln-tRNA(Gln) ⇌ ATP + L-glutamine zwitterion + tRNA(Gln)  (intracellular)
   Genes: ECIAI1_0658 or MetaCyc_GJ84_662_MONOMER

10. L-Cysteine:tRNA(Cys) ligase (AMP-forming), EC 6.1.1.16
   H(+) + ATP + L-cysteine zwitterion + tRNA(Cys) ⇌ diphosphate(3-) + AMP + L-cysteinyl-tRNA(Cys)  (intracellular)
   Genes: ECIAI1_0528 or MetaCyc_GJ84_531_MONOMER

11. glycine:tRNA(Gly) ligase (AMP-forming), EC 6.1.1.14
   H(+) + diphosphate(3-) + AMP + glycyl-tRNA(Gly) ⇌ glycine + ATP + tRNA(Gly)  (intracellular)
   Genes: ECIAI1_3723 or ECIAI1_3724 or MetaCyc_GJ84_3753_MONOMER or MetaCyc_GJ84_3754_MONOMER

12. L-Aspartate:tRNA(Asp) ligase (AMP-forming), EC 6.1.1.12, 6.1.1.23
   ATP + L-aspartate(1-) + tRNA(Asp) ⇌ diphosphate(3-) + AMP + L-aspartyl-tRNA(Asn)  (intracellular)
   Genes: ECIAI1_1953 or MetaCyc_GJ84_1970_MONOMER

13. L-Serine:tRNA(Ser) ligase (AMP-forming), EC 6.1.1.11
   H(+) + diphosphate(3-) + AMP + L-seryl-tRNA(Ser) ⇌ ATP + L-serine + tRNA(Ser)  (intracellular)
   Genes: ECIAI1_0933 or MetaCyc_GJ84_943_MONOMER

14. L-Methionine:tRNAMet ligase (AMP-forming), EC 6.1.1.10
   H(+) + diphosphate(3-) + AMP + Met-tRNA(Met) ⇌ ATP + L-methionine zwitterion + tRNA(Met)  (intracellular)
   Genes: ECIAI1_2189 or MetaCyc_GJ84_2217_MONOMER

15. L-Valine:tRNAVal ligase (AMP-forming), EC 6.1.1.9
   H(+) + diphosphate(3-) + AMP + L-valyl-tRNA(Val) ⇌ L-valine zwitterion + ATP + tRNA(Val)  (intracellular)
   Genes: ECIAI1_4489 or MetaCyc_GJ84_4496_MONOMER

16. L-Alanine:tRNA(Ala) ligase (AMP-forming), EC 6.1.1.7
   H(+) + diphosphate(3-) + AMP + Ala-tRNA(Ala) ⇌ ATP + L-alanine zwitterion + tRNA(Ala)  (intracellular)
   Genes: ECIAI1_2788 or MetaCyc_GJ84_2823_MONOMER

17. L-Lysine:tRNALys ligase (AMP-forming), EC 6.1.1.6
   H(+) + ATP + L-lysinium(1+) + MNXM95609 ⇌ diphosphate(3-) + AMP + L-lysyl-tRNA(Lys)  (intracellular)
   Genes: ECIAI1_3009 or ECIAI1_4362 or ECIAI1_4392 or MetaCyc_GJ84_4397_MONOMER or MetaCyc_GJ84_3039_MONOMER or MetaCyc_GJ84_4366_MONOMER

18. L-Leucine:tRNA(Leu) ligase (AMP-forming), EC 6.1.1.4
   H(+) + diphosphate(3-) + AMP + Leu-tRNA(Leu) ⇌ L-leucine zwitterion + ATP + tRNA(Leu)  (intracellular)
   Genes: ECIAI1_0626 or MetaCyc_GJ84_626_MONOMER

19. L-Threonine:tRNA(Thr) ligase (AMP-forming), EC 6.1.1.3
   H(+) + diphosphate(3-) + AMP + L-threonyl-tRNA(Thr) ⇌ L-threonine zwitterion + ATP + tRNA(Thr)  (intracellular)
   Genes: ECIAI1_1775 or MetaCyc_GJ84_1795_MONOMER

20. L-Tryptophan -tRNA(Trp) ligase (AMP-forming), EC 6.1.1.2
   H(+) + diphosphate(3-) + AMP + L-tryptophyl-tRNA(Trp) ⇌ ATP + tRNA(Trp) + L-tryptophan zwitterion  (intracellular)
   Genes: ECIAI1_3522 or MetaCyc_GJ84_3557_MONOMER

21. L-Tyrosine:tRNA(Tyr) ligase (AMP-forming), EC 6.1.1.1
   H(+) + diphosphate(3-) + AMP + L-tyrosyl-tRNA(Tyr) ⇌ ATP + L-tyrosine zwitterion + tRNA(Tyr)  (intracellular)
   Genes: ECIAI1_1689 or MetaCyc_GJ84_1707_MONOMER

22. L-proline:tRNA(Pro) ligase (AMP-forming), EC 6.1.1.15
   H(+) + diphosphate(3-) + AMP + L-prolyl-tRNA(Pro) ⇌ L-proline + ATP + tRNA(Pro)  (intracellular)
   Genes: ECIAI1_0196 or MetaCyc_GJ84_200_MONOMER

23. 10-Formyltetrahydrofolate:L-methionyl-tRNA N-formyltransferase, EC 2.1.2.9
   (6S)-5,6,7,8-tetrahydrofolate + N-formylmethionyl-tRNA(fMet) ⇌ 10-formyltetrahydrofolate(2-) + Met-tRNA(Met)  (intracellular)
   Genes: ECIAI1_3437

Subsystem: Aminoacyl-tRNA biosynthesis